One subsystem of blankName (saracardoso/Metabolic_Models), a genome-scale metabolic model of Homo sapiens: 61 reactions and 39 genes.

1. MAR01305, EC 1.14.99.1
   arachidonate + 2 O2 → prostaglandin G2  (endoplasmic reticulum)
   Genes: PTGS2 or PTGS1
   Evidence: PMID 4521806, 4776443 Closed in the default model.

2. MAR01307, EC 1.14.99.1
   2 H+ + prostaglandin G2 → H2O + prostaglandin H2  (endoplasmic reticulum)
   Genes: PTGS2 or PTGS1
   Evidence: PMID 4514999 Closed in the default model.

3. MAR01308, EC 5.3.99.4
   prostaglandin H2 → prostaglandin I2  (endoplasmic reticulum)
   Genes: PTGIS
   Evidence: PMID 15115769

4. MAR01310
   6-oxo-prostaglandin F1alpha ⇌ H2O + prostaglandin I2  (endoplasmic reticulum)
   Evidence: PMID 10534257

5. MAR01313, EC 5.3.99.5
   prostaglandin H2 → thromboxane A2  (endoplasmic reticulum)
   Genes: TBXAS1
   Evidence: PMID 7925341, 11465543

6. MAR01315
   H2O + thromboxane A2 ⇌ thromboxane B2  (endoplasmic reticulum)

7. NAD Dependent 11-Hydroxythromboxane B2 Dehydrogenase
   11-dehydro-thromboxane B2 + H+ + NADH ⇌ NAD+ + thromboxane B2  (cytosol)

8. MAR01319
   6-oxo-prostaglandin E1 + H+ + NADH ⇌ 6-oxo-prostaglandin F1alpha + NAD+  (cytosol)

9. MAR01318
   6-oxo-prostaglandin F1alpha → H2O + prostaglandin I2  (cytosol) Closed in the default model.

10. MAR01320
   6-oxo-prostaglandin F1alpha + 2 H+ + 2 NADH ⇌ H2O + 2 NAD+ + prostaglandin F1alpha  (cytosol)

11. MAR01321, EC 4.2.1.-
   H2O + prostaglandin A2 ⇌ prostaglandin E2  (cytosol)
   Genes: RPP14 or SCARF2
   Evidence: PMID 10200320, 234423

12. MAR01324
   H2O + prostaglandin B2 ⇌ prostaglandin E2  (cytosol)
   Evidence: PMID 11447235

13. MAR01341, EC 3.1.-.-
   H2O + prostaglandin-PGE2-glyceryl ester ⇌ glycerol + H+ + prostaglandin E2  (cytosol)
   Evidence: PMID 11447235

14. MAR01342, EC 3.1.-.-
   H2O + prostaglandin-PGE2-1-glyceryl ester ⇌ glycerol + H+ + prostaglandin E2  (cytosol)
   Evidence: PMID 11447235

15. MAR01343, EC 3.1.-.-
   H2O + prostaglandin-PGE2-3-glyceryl ester ⇌ glycerol + H+ + prostaglandin E2  (cytosol)
   Evidence: PMID 11447235

16. MAR01347, EC 3.5.1.99
   2-arachidonoylglycerol + H2O ⇌ arachidonate + glycerol + H+  (cytosol)
   Genes: FAAH
   Evidence: PMID 12023533, 11585048

17. MAR01346, EC 3.5.1.99
   arachidonate + ethanolamine → anandamide + H2O  (cytosol)
   Genes: FAAH
   Evidence: PMID 11585048, 12023533, 12060782, 11585048

18. MAR01364
   arachidonate + O2- → 12-peroxy-(5Z,8Z,10E,14Z)-eicosatetraenoate + H+  (cytosol)
   Evidence: PMID 2123555 Closed in the default model.

19. MAR01365
   12-peroxy-(5Z,8Z,10E,14Z)-eicosatetraenoate + ascorbate + O2 → 11,15-cyclo-12,14-cycloperoxy-8-hydroperoxy-(5Z,9E)-eicosadienoate + monodehydroascorbate  (cytosol)
   Evidence: PMID 2123555

20. MAR01366
   11,15-cyclo-12,14-cycloperoxy-8-hydroperoxy-(5Z,9E)-eicosadienoate + 4 H+ ⇌ 11,15-cyclo-8,12,14-trihydroxy-(5Z,9E)-eicosadienoic acid + H2O  (cytosol)
   Evidence: PMID 2123555

21. MAR01322, EC 5.3.-.-
   prostaglandin A2 → prostaglandin C2  (cytosol)
   Evidence: PMID 234423 Closed in the default model.

22. MAR01323, EC 5.3.3.9
   prostaglandin B2 → prostaglandin C2  (cytosol)
   Evidence: PMID 234423 Closed in the default model.

23. MAR01328
   15-keto-prostaglandin F2alpha + H+ + NADH ⇌ NAD+ + prostaglandin F2alpha  (cytosol)

24. MAR01325, EC 1.1.1.188
   NAD+ + prostaglandin F2alpha → H+ + NADH + prostaglandin H2  (cytosol)
   Genes: AKR1C3

25. MAR01312, EC 5.3.99.3
   prostaglandin H2 → prostaglandin E2  (cytosol)
   Genes: PTGES3 or PTGES2 or PTGES
   Evidence: PMID 10922363 Closed in the default model.

26. MAR01330, EC 5.3.99.2
   prostaglandin H2 → prostaglandin D2  (cytosol)
   Genes: PTGDS or HPGDS Closed in the default model.

27. MAR01329, EC 1.1.1.188
   H+ + NADPH + prostaglandin D2 ⇌ NADP+ + prostaglandin F2alpha  (cytosol)
   Genes: AKR1C3

28. MAR01326, EC 1.1.1.188
   NADP+ + prostaglandin F2alpha → H+ + NADPH + prostaglandin H2  (cytosol)
   Genes: AKR1C3
   Evidence: PMID 12543809, 7948008

29. MAR01339, EC 5.3.99.5
   12(S)-HHT + H+ + malonic-dialdehyde ⇌ prostaglandin H2  (cytosol)
   Genes: TBXAS1
   Evidence: PMID 6812567, 6440597, 11097184, 6440597

30. MAR01327, EC 1.1.1.184, 1.1.1.189
   NADP+ + prostaglandin F2alpha → H+ + NADPH + prostaglandin E2  (cytosol)
   Genes: DHRS4 or CBR1 or CBR3 or AKR1C3

31. MAR01332
   H2O + prostaglandin J2 ⇌ prostaglandin D2  (cytosol)
   Evidence: PMID 9755286, 10200320, 10200320, 11786541, 8521498, 8521498, 11786541

32. MAR01334
   15-deoxy-PGD2 + H2O ⇌ prostaglandin D2  (cytosol)
   Evidence: PMID 8521498, 11786541

33. MAR01336
   15-dehydro-prostaglandin D2 + H+ + NADPH ⇌ NADP+ + prostaglandin D2  (cytosol)

34. MAR01338
   15-deoxy-delta-12,14-PGD2 + H2O ⇌ prostaglandin D2  (cytosol)

35. MAR01383
   9-deoxy-delta12-PGD2 + H2O ⇌ 2 H+ + prostaglandin D2  (cytosol)
   Evidence: PMID 9755286

36. MAR01333
   H2O + prostaglandin J2 ⇌ prostaglandin D2  (endoplasmic reticulum)
   Evidence: PMID 9755286, 10200320, 10200320, 11786541, 8521498, 8521498, 11786541

37. MAR01335
   delta-12-prostaglandin J2 + H2O → prostaglandin D2  (endoplasmic reticulum)
   Evidence: PMID 9755286 Closed in the default model.

38. MAR01337
   13,14-dihydro-15-keto-PGD2 ⇌ 15-dehydro-prostaglandin D2 + 2 H+  (cytosol)

39. MAR01344, EC 1.1.1.141
   15-oxo-prostaglandin E2-glyceryl ester + H+ + NADPH ⇌ NADP+ + prostaglandin-PGE2-glyceryl ester  (cytosol)
   Genes: HPGD

40. MAR01345
   H2O + prostaglandin-PGB2-glyceryl ester ⇌ prostaglandin-PGE2-glyceryl ester  (cytosol)
   Evidence: PMID 11447235

41. MAR01350, EC 1.14.99.1
   2-arachidonoylglycerol + O2 → 12-hydroperoxyeicosatetraenoate-glyceryl-ester  (cytosol)
   Genes: PTGS2 or PTGS1
   Evidence: PMID 12244105

42. MAR01370, EC 2.5.1.18
   GSH + prostaglandin A2 ⇌ S-(PGA2)-glutathione  (cytosol)
   Genes: MGST1 or GSTO2 or GSTP1 or MGST2 or GSTT2 or GSTZ1 or GSTT2B or GSTM1 or GSTM5 or GSTM3 or MGST3 or PTGES or GSTO1 or HPGDS or GSTM4 or GSTA4 or GSTA3 or GSTA5 or GSTK1 or GSTM2 or GSTA1 or GSTA2
   Evidence: PMID 9755286

43. MAR01374
   15-deoxy-delta-12,14-PGJ2 + H2O ⇌ delta-12-prostaglandin J2  (cytosol)

44. MAR01373
   delta-12-prostaglandin J2 ⇌ prostaglandin J2  (cytosol)

45. MAR01367, EC 1.1.1.188, 2.5.1.18
   GSH + prostaglandin J2 ⇌ S-(PGJ2)-glutathione  (cytosol)
   Genes: MGST1 or GSTO2 or GSTP1 or MGST2 or GSTT2 or GSTZ1 or GSTT2B or GSTM1 or GSTM5 or GSTM3 or MGST3 or PTGES or GSTO1 or HPGDS or GSTM4 or GSTA4 or GSTA3 or GSTA5 or AKR1C3 or GSTK1 or GSTM2 or GSTA1 or GSTA2
   Evidence: PMID 9755286, 9755286

46. MAR01379, EC 2.5.1.18
   delta-12-prostaglandin J2 + GSH ⇌ S-(9-deoxy-delta9,12-PGD2)-glutathione  (cytosol)
   Genes: MGST1 or GSTO2 or GSTP1 or MGST2 or GSTT2 or GSTZ1 or GSTT2B or GSTM1 or GSTM5 or GSTM3 or MGST3 or PTGES or GSTO1 or HPGDS or GSTM4 or GSTA4 or GSTA3 or GSTA5 or GSTK1 or GSTM2 or GSTA1 or GSTA2
   Evidence: PMID 9755286

47. MAR01382, EC 1.1.1.188
   H+ + NADPH + S-(9-deoxy-delta9,12-PGD2)-glutathione ⇌ NADP+ + S-(11-OH-9-deoxy-delta9,12-PGD2)-glutathione  (cytosol)
   Genes: AKR1C3
   Evidence: PMID 9755286

48. MAR01375
   15-deoxy-prostaglandin J2 + H2O → prostaglandin J2  (cytosol)
   Evidence: PMID 10200320, 8521498, 11786541 Closed in the default model.

49. MAR01376
   15-deoxy-prostaglandin J2 + H2O → delta-12-prostaglandin J2  (cytosol)
   Evidence: PMID 11786541, 8521498, 11786541, 8521498 Closed in the default model.

50. MAR01384, EC 2.5.1.18
   9-deoxy-delta12-PGD2 + GSH ⇌ S-(9-deoxy-delta12-PGD2)-glutathione  (cytosol)
   Genes: MGST1 or GSTO2 or GSTP1 or MGST2 or GSTT2 or GSTZ1 or GSTT2B or GSTM1 or GSTM5 or GSTM3 or MGST3 or PTGES or GSTO1 or HPGDS or GSTM4 or GSTA4 or GSTA3 or GSTA5 or GSTK1 or GSTM2 or GSTA1 or GSTA2
   Evidence: PMID 9755286

51. MAR01387, EC 1.1.1.188
   H+ + NADPH + S-(9-deoxy-delta12-PGD2)-glutathione ⇌ NADP+ + S-(11-hydroxy-9-deoxy-delta12-PGD2)-glutathione  (cytosol)
   Genes: AKR1C3
   Evidence: PMID 9755286

52. MAR01388, EC 1.13.11.33
   dihomo-gamma-linolenate + O2 → 15-HpETrE  (cytosol)
   Genes: ALOX15 or ALOX15B

53. MAR01389
   15(S)-HETrE + H2O ⇌ 15-HpETrE + 2 H+  (cytosol)
   Evidence: PMID 10617998, 1329675

54. MAR01390, EC 1.14.99.1
   dihomo-gamma-linolenate + 2 O2 → prostaglandin G1  (cytosol)
   Genes: PTGS2 or PTGS1
   Evidence: PMID 9115911, 9732298 Closed in the default model.

55. MAR01391, EC 1.14.99.1
   dihomo-gamma-linolenate + 2 O2 → prostaglandin G1  (endoplasmic reticulum)
   Genes: PTGS2 or PTGS1
   Evidence: PMID 9115911, 9732298

56. MAR01393, EC 1.14.99.1
   2 H+ + prostaglandin G1 ⇌ H2O + prostaglandin H1  (endoplasmic reticulum)
   Genes: PTGS2 or PTGS1

57. MAR01395, EC 4.2.1.-
   H2O + prostaglandin A1 → prostaglandin E1  (cytosol)
   Genes: RPP14 or SCARF2
   Evidence: PMID 234423 Closed in the default model.

58. MAR01394, EC 5.3.99.3
   prostaglandin E1 → prostaglandin H1  (cytosol)
   Genes: PTGES3 or PTGES2 or PTGES
   Evidence: PMID 9732298, 9115911 Closed in the default model.

59. MAR01398, EC 2.5.1.18
   GSH + prostaglandin A1 ⇌ S-(PGA1)-glutathione  (cytosol)
   Genes: MGST1 or GSTO2 or GSTP1 or MGST2 or GSTT2 or GSTZ1 or GSTT2B or GSTM1 or GSTM5 or GSTM3 or MGST3 or PTGES or GSTO1 or HPGDS or GSTM4 or GSTA4 or GSTA3 or GSTA5 or GSTK1 or GSTM2 or GSTA1 or GSTA2
   Evidence: PMID 9755286

60. MAR01401, EC 5.3.3.9
   prostaglandin A1 → prostaglandin C1  (cytosol)
   Evidence: PMID 234423 Closed in the default model.

61. MAR01402, EC 5.3.3.9
   prostaglandin B1 → prostaglandin C1  (cytosol)
   Evidence: PMID 234423 Closed in the default model.

Subsystem: Prostaglandin biosynthesis